# Naphthalene degradation - Streptococcus pneumoniae A026 (serotype 19F)
KEGG pathway spnn00626
Organism: Streptococcus pneumoniae A026 (serotype 19F) (Prokaryotes > Bacteria > Bacilli > Streptococcus)
Genes are placed on KEGG's reference pathway by orthology. The organism may not use every step.
Class: Metabolism > Xenobiotics biodegradation and metabolism

Reactions:
  1-Hydroxymethylnaphthalene => 1-Naphthaldehyde. 1-Hydroxymethylnaphthalene + NAD+ <=> 1-Naphthaldehyde + NADH + H+ (R06917, EC 1.1.1.1). Catalysed by acetaldehyde dehydrogenase / alcohol dehydrogenase: T308_09590; alcohol dehydrogenase, propanol-preferring: T308_01395.
  (2-Naphthyl)methanol => 2-Naphthaldehyde. (2-Naphthyl)methanol + NAD+ <=> 2-Naphthaldehyde + NADH + H+ (R06927, EC 1.1.1.1). Catalysed by acetaldehyde dehydrogenase / alcohol dehydrogenase: T308_09590; alcohol dehydrogenase, propanol-preferring: T308_01395.
